One subsystem of AGORA2 Staphylococcus aureus subsp aureus MRSA131, a genome-scale metabolic model of Staphylococcus aureus subsp aureus MRSA131, version 2.01: 6 reactions and 7 genes.

- Acetyl-CoA + L-glutamate -> N-acetyl-L-glutamate(2-) + Coenzyme A + proton in the cytosol. N-acetylglutamate synthase (EC 2.3.1.1), encoded by 754025.3.170_19_1.peg or 754025.3.170_19_1.peg. MetaNetX MNXR30582.
- N(2)-acetyl-L-ornithine + Water <-> Acetate + Ornithine in the cytosol. Acetylornithine deacetylase, reversible (EC 3.5.1.14, 3.5.1.16), encoded by 754025.3.172_8.peg or 754025.3.808.peg. MetaNetX MNXR30607.
- Carbamoyl phosphate + Ornithine <-> L-citrulline + proton + hydrogenphosphate in the cytosol. ornithine carbamoyltransferase (EC 2.1.3.3), encoded by 754025.3.259_21.peg or 754025.3.598_21.peg. MetaNetX MNXR51003.
- 2-acetamido-5-oxopentanoate + Nicotinamide adenine dinucleotide phosphate + hydrogenphosphate <-> N-acetyl-L-gamma-glutamyl phosphate(3-) + proton + Nicotinamide adenine dinucleotide phosphate - reduced in the cytosol. N-acetyl-g-glutamyl-phosphate reductase (EC 1.2.1.38), encoded by 754025.3.169.peg. MetaNetX MNXR571.
- L-arginine + Water -> Ornithine + Urea in the cytosol. Arginase (EC 3.5.3.1), encoded by HMPREF9528_RS04095. Rhea 20572; KEGG R00551; MetaNetX MNXR95945.
- S-Adenosylmethioninamine + Putrescine -> 5-Methylthioadenosine + proton + Spermidine in the cytosol. Spermidine Synthase (EC 2.5.1.16), no gene assigned. KEGG R01920; MetaNetX MNXR95860.

Genes: 754025.3.170_19_1.peg, 754025.3.172_8.peg, 754025.3.808.peg, 754025.3.169.peg, HMPREF9528_RS04095, 754025.3.259_21.peg, 754025.3.598_21.peg

Subsystem: Urea cycle